One subsystem of GintestinalisAssemblageADH (maureencarey/paradigm), a genome-scale metabolic model of an organism or community that the file does not name: 24 reactions and 4 genes.
The model file names no subsystems; reactions are grouped by the subsystem or pathway that their identifiers have in BiGG, VMH, KEGG or MetaCyc, so a group may be only a fragment of its pathway.

1. Alcohol dehydrogenase  glycerol  NADP, EC 1.1.1.2, 1.1.1.372, 1.1.1.72, 1.1.1.21
   D-Glyceraldehyde + H+ + NADPH => Glycerol + NADP+  (cytoplasm)
   Genes: DHA2_7260-t26_1-p1 or DHA2_9008-t26_1-p1

2. Glycerol dehydrogenase  NADP dependent, EC 1.1.1.156
   Glycerol + NADP+ => Dihydroxyacetone + H+ + NADPH  (cytoplasm)
   Genes: DHA2_7260-t26_1-p1

3. Long-chain acyl-CoA synthetase (18:1(11Z))
   ATP + CoA + Octadecenoate (n-C18:1) => AMP + (11Z)-octadecenoyl-coa + Diphosphate  (cytoplasm)
   Genes: DHA2_9062-t26_1-p1

4. 1-octadec-11-enoyl-sn-glycerol 3-phosphate O-acyltransferase ((11Z)-C18:1) (CoA substrate)
   1-octadec-11-enoyl-sn-glycerol 3-phosphate + (11Z)-octadecenoyl-coa => CoA + 1-(11Z)-octadecenoyl,2-(11Z)-octadecenoyl-sn-glycerol 3-phosphate  (cytoplasm)
   Genes: DHA2_14403-t26_1-p1

5. 1-octadec-9-enoyl-sn-glycerol 3-phosphateO-acyltransferase ((11Z)-C18:1) (CoA substrate)
   1-octadec-9-enoyl-sn-glycerol 3-phosphate + (11Z)-octadecenoyl-coa => CoA + 1-(9Z)-octadecenoyl,2-(11Z)-octadecenoyl-sn-glycerol 3-phosphate  (cytoplasm)
   Genes: DHA2_14403-t26_1-p1

6. Glycerol-3-phosphate: acyl-coa acyltransferase (18:1(11Z))
   Glycerol 3-phosphate + (11Z)-octadecenoyl-coa => 1-octadec-11-enoyl-sn-glycerol 3-phosphate + CoA  (cytoplasm)
   Genes: DHA2_14403-t26_1-p1

7. 1-octadec-11-enoyl-sn-glycerol 3-phosphate O-acyltransferase (n-C16:0) (CoA substrate)
   1-octadec-11-enoyl-sn-glycerol 3-phosphate + Palmitoyl-CoA (n-C16:0CoA) => CoA + 1-(11Z)-octadecenoyl,2-hexadecanoyl-sn-glycerol 3-phosphate  (cytoplasm)
   Genes: DHA2_14403-t26_1-p1

8. 1-octadec-11-enoyl-sn-glycerol 3-phosphate O-acyltransferase ((9Z)-C18:1) (CoA substrate)
   1-octadec-11-enoyl-sn-glycerol 3-phosphate + (9Z)-octadecenoyl-coa => CoA + 1-(11Z)-octadecenoyl,2-(9Z)-octadecenoyl-sn-glycerol 3-phosphate  (cytoplasm)
   Genes: DHA2_14403-t26_1-p1

9. 1-octadec-11-enoyl-sn-glycerol 3-phosphate O-acyltransferase ((9Z)-C18:1) (ACP substrate)
   1-octadec-11-enoyl-sn-glycerol 3-phosphate + Cis-octadec-9-enoyl-[acyl-carrier protein] ((9Z)-n-C18:1) => Acyl carrier protein + 1-(11Z)-octadecenoyl,2-(9Z)-octadecenoyl-sn-glycerol 3-phosphate  (cytoplasm)
   Genes: DHA2_14403-t26_1-p1

10. 1-octadec-11-enoyl-sn-glycerol 3-phosphate O-acyltransferase (n-C16:0) (ACP substrate)
   1-octadec-11-enoyl-sn-glycerol 3-phosphate + Palmitoyl-ACP (n-C16:0ACP) => Acyl carrier protein + 1-(11Z)-octadecenoyl,2-hexadecanoyl-sn-glycerol 3-phosphate  (cytoplasm)
   Genes: DHA2_14403-t26_1-p1

11. 1-hexadecanoyl-sn-glycerol 3-phosphate O-acyltransferase ((11Z)-C18:1) (CoA substrate)
   1-hexadecanoyl-sn-glycerol 3-phosphate + (11Z)-octadecenoyl-coa => CoA + 1-hexadecanoyl,2-(11Z)-octadecenoyl-sn-glycerol 3-phosphate  (cytoplasm)
   Genes: DHA2_14403-t26_1-p1

12. Glycerol-3-phosphate: acyl-coa acyltransferase (16:0), EC 2.3.1.15
   Glycerol 3-phosphate + Palmitoyl-CoA (n-C16:0CoA) => 1-hexadecanoyl-sn-glycerol 3-phosphate + CoA  (cytoplasm)
   Genes: DHA2_14403-t26_1-p1

13. 1-hexadecanoyl-sn-glycerol 3-phosphate O-acyltransferase ((9Z)-C18:1) (CoA substrate)
   1-hexadecanoyl-sn-glycerol 3-phosphate + (9Z)-octadecenoyl-coa => CoA + 1-hexadecanoyl,2-(9Z)-octadecenoyl-sn-glycerol 3-phosphate  (cytoplasm)
   Genes: DHA2_14403-t26_1-p1

14. 1-hexadecanoyl-sn-glycerol 3-phosphate O-acyltransferase ((9Z)-C18:1) (ACP substrate)
   1-hexadecanoyl-sn-glycerol 3-phosphate + Cis-octadec-9-enoyl-[acyl-carrier protein] ((9Z)-n-C18:1) => Acyl carrier protein + 1-hexadecanoyl,2-(9Z)-octadecenoyl-sn-glycerol 3-phosphate  (cytoplasm)
   Genes: DHA2_14403-t26_1-p1

15. Long-chain acyl-CoA synthetase (18:1(9Z))
   ATP + CoA + Octadecenoate (18:1(9Z)) => AMP + (9Z)-octadecenoyl-coa + Diphosphate  (cytoplasm)
   Genes: DHA2_9062-t26_1-p1

16. 1-octadec-9-enoyl-sn-glycerol 3-phosphateO-acyltransferase ((9Z)-C18:1) (CoA substrate)
   1-octadec-9-enoyl-sn-glycerol 3-phosphate + (9Z)-octadecenoyl-coa => CoA + 1,2-di-(9Z)-octadecenoyl-sn-glycerol 3-phosphate  (cytoplasm)
   Genes: DHA2_14403-t26_1-p1

17. Glycerol-3-phosphate: acyl-coa acyltransferase (18:1(9Z))
   Glycerol 3-phosphate + (9Z)-octadecenoyl-coa => 1-octadec-9-enoyl-sn-glycerol 3-phosphate + CoA  (cytoplasm)
   Genes: DHA2_14403-t26_1-p1

18. 1-octadec-9-enoyl-sn-glycerol 3-phosphateO-acyltransferase (n-C16:0) (CoA substrate)
   1-octadec-9-enoyl-sn-glycerol 3-phosphate + Palmitoyl-CoA (n-C16:0CoA) => CoA + 1-(9Z)-octadecenoyl,2-hexadecanoyl-sn-glycerol 3-phosphate  (cytoplasm)
   Genes: DHA2_14403-t26_1-p1

19. 1-octadec-9-enoyl-sn-glycerol 3-phosphateO-acyltransferase ((11Z)-C18:1) (ACP substrate)
   1-octadec-9-enoyl-sn-glycerol 3-phosphate + Cis-octadec-11-enoyl-[acyl-carrier protein] (n-C18:1) => Acyl carrier protein + 1-(9Z)-octadecenoyl,2-(11Z)-octadecenoyl-sn-glycerol 3-phosphate  (cytoplasm)
   Genes: DHA2_14403-t26_1-p1

20. 1-octadec-9-enoyl-sn-glycerol 3-phosphateO-acyltransferase ((9Z)-C18:1) (ACP substrate)
   1-octadec-9-enoyl-sn-glycerol 3-phosphate + Cis-octadec-9-enoyl-[acyl-carrier protein] ((9Z)-n-C18:1) => Acyl carrier protein + 1,2-di-(9Z)-octadecenoyl-sn-glycerol 3-phosphate  (cytoplasm)
   Genes: DHA2_14403-t26_1-p1

21. 1-octadecanoyl-sn-glycerol 3-phosphate O-acyltransferase ((9Z)-C18:1) (CoA substrate)
   1-octadecanoyl-sn-glycerol 3-phosphate + (9Z)-octadecenoyl-coa => CoA + 1-octadecanoyl,2-(9Z)-octadecenoyl-sn-glycerol 3-phosphate  (cytoplasm)
   Genes: DHA2_14403-t26_1-p1

22. Long-chain acyl-CoA synthetase (18:0)
   ATP + CoA + Octadecanoate (n-C18:0) => AMP + Octadecanoyl-coa + Diphosphate  (cytoplasm)
   Genes: DHA2_9062-t26_1-p1

23. Glycerol-3-phosphate: acyl-coa acyltransferase (18:0)
   Glycerol 3-phosphate + Octadecanoyl-coa => 1-octadecanoyl-sn-glycerol 3-phosphate + CoA  (cytoplasm)
   Genes: DHA2_14403-t26_1-p1

24. 1-octadecanoyl-sn-glycerol 3-phosphate O-acyltransferase ((9Z)-C18:1) (ACP substrate)
   1-octadecanoyl-sn-glycerol 3-phosphate + Cis-octadec-9-enoyl-[acyl-carrier protein] ((9Z)-n-C18:1) => Acyl carrier protein + 1-octadecanoyl,2-(9Z)-octadecenoyl-sn-glycerol 3-phosphate  (cytoplasm)
   Genes: DHA2_14403-t26_1-p1

Genes: DHA2_7260-t26_1-p1, DHA2_9008-t26_1-p1, DHA2_14403-t26_1-p1, DHA2_9062-t26_1-p1

Subsystem: Glycerolipid metabolism